Cardiolipin Biosynthesis CL(18:0/22:5(4Z,7Z,10Z,13Z,16Z)/18:0/18:4(6Z,9Z,12Z,15Z)) (SMP0290800)

Organism: Mus musculus
Category: Metabolite Pathway / Metabolic

Summary:
Cardiolipin (CL) is an important component of the inner mitochondrial membrane where it constitutes about 20% of the total lipid composition. It is essential for the optimal function of numerous enzymes that are involved in mitochondrial energy metabolism (Wikipedia). Cardiolipin biosynthesis occurs mainly in the mitochondria, but there also exists an alternative synthesis route for CDP-diacylglycerol that takes place in the endoplasmic reticulum. This second route may supplement this pathway. All membrane-localized enzymes are coloured dark green in the image. First, dihydroxyacetone phosphate (or glycerone phosphate) from glycolysis is used by the cytosolic enzyme glycerol-3-phosphate dehydrogenase [NAD(+)] to synthesize sn-glycerol 3-phosphate. Second, the mitochondrial outer membrane enzyme glycerol-3-phosphate acyltransferase esterifies an acyl-group to the sn-1 position of sn-glycerol 3-phosphate to form 1-acyl-sn-glycerol 3-phosphate (lysophosphatidic acid or LPA). Third, the enzyme 1-acyl-sn-glycerol-3-phosphate acyltransferase converts LPA into phosphatidic acid (PA or 1,2-diacyl-sn-glycerol 3-phosphate) by esterifying an acyl-group to the sn-2 position of the glycerol backbone. PA is then transferred to the inner mitochondrial membrane to continue cardiolipin synthesis. Fourth, magnesium-dependent phosphatidate cytidylyltransferase catalyzes the conversion of PA into CDP-diacylglycerol. Fifth, CDP-diacylglycerol--glycerol-3-phosphate 3-phosphatidyltransferase synthesizes phosphatidylglycerophosphate (PGP). Sixth, phosphatidylglycerophosphatase and protein-tyrosine phosphatase dephosphorylates PGP to form phosphatidylglycerol (PG). Last, cardiolipin synthase catalyzes the synthesis of cardiolipin by transferring a phosphatidyl group from a second CDP-diacylglycerol to PG. It requires a divalent metal cation cofactor.

Reactions among these elements:
1. Dihydroxyacetone phosphate + NADH => Glycerol 3-phosphate + NAD; catalyst: Glycerol-3-phosphate dehydrogenase [NAD(+)], cytoplasmic (Gpd1)
2. LysoPA(18:0/0:0) + Osbondoyl-CoA => PA(18:0/22:5(4Z,7Z,10Z,13Z,16Z)) + Coenzyme A; catalyst: 1-Acyl-sn-glycerol-3-phosphate acyltransferase epsilon (Agpat5)
3. Cytidine triphosphate + PA(18:0/22:5(4Z,7Z,10Z,13Z,16Z)) => Pyrophosphate + CDP-DG(18:0/22:5(4Z,7Z,10Z,13Z,16Z)); catalyst: Phosphatidate cytidylyltransferase 2 (Cds2)
4. CDP-DG(18:0/22:5(4Z,7Z,10Z,13Z,16Z)) + Glycerol 3-phosphate => PGP(18:0/22:5(4Z,7Z,10Z,13Z,16Z)) + Cytidine monophosphate; catalyst: CDP-diacylglycerol--glycerol-3-phosphate 3-phosphatidyltransferase, mitochondrial (Pgs1)

Proteins:
Glycerol-3-phosphate dehydrogenase [NAD(+)], cytoplasmic (Gpd1, P13707); Glycerol-3-phosphate dehydrogenase [NAD(+)], cytoplasmic (Gpd1, Q5DTS5); 1-Acyl-sn-glycerol-3-phosphate acyltransferase epsilon (Agpat5, Q9D1E8); 1-acyl-sn-glycerol-3-phosphate acyltransferase epsilon (Agpat5, Q8CGN6); Phosphatidate cytidylyltransferase 2 (Cds2, Q99L43); Phosphatidate cytidylyltransferase 2 (Cds2, Q6NSU1); CDP-diacylglycerol--glycerol-3-phosphate 3-phosphatidyltransferase, mitochondrial (Pgs1, Q8BHF7); CDP-diacylglycerol--glycerol-3-phosphate 3-phosphatidyltransferase, mitochondrial (Pgs1, Q8R4R7); Phosphatidylglycerophosphatase and protein-tyrosine phosphatase 1 (Ptpmt1, Q66GT5); Phosphatidylglycerophosphatase and protein-tyrosine phosphatase 1 (Ptpmt1, Q9D622); Glycerol-3-phosphate acyltransferase; Cardiolipin synthase

Genes in the diagram:
Gpam, Crls1

Metabolites:
CDP-DG(18:0/22:5(4Z,7Z,10Z,13Z,16Z)); Coenzyme A; Cytidine monophosphate; Cytidine triphosphate; Dihydroxyacetone phosphate; Glycerol 3-phosphate; Heptadecanoyl-CoA; Hydrogen Ion; LysoPA(18:0/0:0); NAD; NADH; Osbondoyl-CoA; PA(18:0/22:5(4Z,7Z,10Z,13Z,16Z)); PG(16:0/16:0); PGP(18:0/22:5(4Z,7Z,10Z,13Z,16Z)); Phosphate; Pyrophosphate; Water

References:
PMID 3027100, PMID 3755721, PMID 3015943, PMID 1721057, PMID 16682971, PMID 16141072